Cardiolipin Biosynthesis CL(22:5(4Z,7Z,10Z,13Z,16Z)/18:1(9Z)/22:5(7Z,10Z,13Z,16Z,19Z)/22:5(4Z,7Z,10Z,13Z,16Z)) (SMP0080123, PW081139)

Organism: Bos taurus
Category: Metabolic

Reactions
1. NADH + Dihydroxyacetone phosphate + Hydrogen Ion => NAD + Glycerol 3-phosphate; catalysed by Glycerol-3-phosphate dehydrogenase [NAD(+)], cytoplasmic (GPD1)
2. Osbondoyl-CoA + Glycerol 3-phosphate => Coenzyme A + LPA(22:5(4Z,7Z,10Z,13Z,16Z)/0:0); catalysed by Dihydroxyacetone phosphate acyltransferase (GNPAT)
3. Oleoyl-CoA + LPA(22:5(4Z,7Z,10Z,13Z,16Z)/0:0) => Coenzyme A + PA(22:5(4Z,7Z,10Z,13Z,16Z)/18:1(9Z)); catalysed by 1-acyl-sn-glycerol-3-phosphate acyltransferase delta (AGPAT4)
4. Transport: PA(22:5(4Z,7Z,10Z,13Z,16Z)/18:1(9Z)) [Mitochondrial Outer Membrane] => PA(22:5(4Z,7Z,10Z,13Z,16Z)/18:1(9Z)) [Mitochondrial Inner Membrane]
5. PA(22:5(4Z,7Z,10Z,13Z,16Z)/18:1(9Z)) + Cytidine triphosphate => CDP-DG(22:5(4Z,7Z,10Z,13Z,16Z)/18:1(9Z)) + Pyrophosphate; catalysed by Phosphatidate cytidylyltransferase 2 (CDS2); EC 2.7.7.41
6. CDP-DG(22:5(4Z,7Z,10Z,13Z,16Z)/18:1(9Z)) + Glycerol 3-phosphate => Cytidine monophosphate + PGP(22:5(4Z,7Z,10Z,13Z,16Z)/18:1(9Z)); catalysed by CDP-diacylglycerol--glycerol-3-phosphate 3-phosphatidyltransferase, mitochondrial (PGS1); EC 2.7.8.5
7. Water + PGP(22:5(4Z,7Z,10Z,13Z,16Z)/18:1(9Z)) => PG(22:5(4Z,7Z,10Z,13Z,16Z)/18:1(9Z)) + Phosphate; catalysed by Protein tyrosine phosphatase, mitochondrial 1 (PTPMT1)
8. CDP-DG(22:5(7Z,10Z,13Z,16Z,19Z)/22:5(4Z,7Z,10Z,13Z,16Z)) + PG(22:5(4Z,7Z,10Z,13Z,16Z)/18:1(9Z)) => Cytidine monophosphate + CL(22:5(4Z,7Z,10Z,13Z,16Z)/18:1(9Z)/22:5(7Z,10Z,13Z,16Z,19Z)/22:5(4Z,7Z,10Z,13Z,16Z)); catalysed by CRLS1 protein (CRLS1)

Linked pathways
Glycolysis via Dihydroxyacetone phosphate

Proteins
Glycerol-3-phosphate dehydrogenase [NAD(+)], cytoplasmic (GPD1, Q5EA88); Phosphatidate cytidylyltransferase 2 (CDS2, A0JNC1); Dihydroxyacetone phosphate acyltransferase (GNPAT, A4IF87); CDP-diacylglycerol--glycerol-3-phosphate 3-phosphatidyltransferase, mitochondrial (PGS1, Q2KJ28); CRLS1 protein (CRLS1, A5PJS7); Protein tyrosine phosphatase, mitochondrial 1 (PTPMT1, Q2NKZ7); 1-acyl-sn-glycerol-3-phosphate acyltransferase delta (AGPAT4, Q5E9R2)

Metabolites
CDP-DG(22:5(4Z,7Z,10Z,13Z,16Z)/18:1(9Z)); CDP-DG(22:5(7Z,10Z,13Z,16Z,19Z)/22:5(4Z,7Z,10Z,13Z,16Z)); CL(22:5(4Z,7Z,10Z,13Z,16Z)/18:1(9Z)/22:5(7Z,10Z,13Z,16Z,19Z)/22:5(4Z,7Z,10Z,13Z,16Z)); Coenzyme A; Cytidine monophosphate; Cytidine triphosphate; Dihydroxyacetone phosphate; Glycerol 3-phosphate; Hydrogen Ion; LPA(22:5(4Z,7Z,10Z,13Z,16Z)/0:0); NAD; NADH; Oleoyl-CoA; Osbondoyl-CoA; PA(22:5(4Z,7Z,10Z,13Z,16Z)/18:1(9Z)); PG(22:5(4Z,7Z,10Z,13Z,16Z)/18:1(9Z)); PGP(22:5(4Z,7Z,10Z,13Z,16Z)/18:1(9Z)); Phosphate; Pyrophosphate; Water

Summary
Cardiolipin (CL) is an important component of the inner mitochondrial membrane where it constitutes about 20% of the total lipid composition. It is essential for the optimal function of numerous enzymes that are involved in mitochondrial energy metabolism. (Wikipedia) Cardiolipin biosynthesis occurs mainly in the mitochondria, but there also exists an alternative synthesis route for CDP-diacylglycerol that takes place in the endoplasmic reticulum. This second route may supplement this pathway. All membrane-localized enzymes are coloured dark green in the image. First, dihydroxyacetone phosphate (or glycerone phosphate) from glycolysis is used by the cytosolic enzyme glycerol-3-phosphate dehydrogenase [NAD(+)] to synthesize sn-glycerol 3-phosphate. Second, the mitochondrial outer membrane enzyme glycerol-3-phosphate acyltransferase esterifies an acyl-group to the sn-1 position of sn-glycerol 3-phosphate to form 1-acyl-sn-glycerol 3-phosphate (lysophosphatidic acid or LPA). Third, the enzyme 1-acyl-sn-glycerol-3-phosphate acyltransferase converts LPA into phosphatidic acid (PA or 1,2-diacyl-sn-glycerol 3-phosphate) by esterifying an acyl-group to the sn-2 position of the glycerol backbone. PA is then transferred to the inner mitochondrial membrane to continue cardiolipin synthesis. Fourth, magnesium-dependent phosphatidate cytidylyltransferase catalyzes the conversion of PA into CDP-diacylglycerol. Fifth, CDP-diacylglycerol--glycerol-3-phosphate 3-phosphatidyltransferase synthesizes phosphatidylglycerophosphate (PGP). Sixth, phosphatidylglycerophosphatase and protein-tyrosine phosphatase dephosphorylates PGP to form phosphatidylglycerol (PG). Last, cardiolipin synthase catalyzes the synthesis of cardiolipin by transferring a phosphatidyl group from a second CDP-diacylglycerol to PG. It requires a divalent metal cation cofactor.